Galactose metabolism in an organism or community that the file does not name
Subsystem of Cetobacterium_A_sp__NWS_MAG_00009__testmultiplegenomes_RAST_fbamodel_SEED_model (TheMEMOLab/SalmonMicrobialGenomeAtlas_SMGA), a genome-scale metabolic model of an organism or community that the file does not name. It holds 4 reactions and 4 genes.
The model file names no subsystems; reactions are grouped by the subsystem or pathway that their identifiers have in BiGG, VMH, KEGG or MetaCyc, so a group may be only a fragment of its pathway.

1. UDPglucose 4-epimerase, EC 5.1.3.2
   UDP-glucose <=> UDP-galactose  (cytosol_0)
   Genes: Cetobacterium_A_sp._NWS_MAG_00009__testmultiplegenomes.RAST.CDS.142 or Cetobacterium_A_sp._NWS_MAG_00009__testmultiplegenomes.RAST.CDS.920

2. UDPglucose:alpha-D-galactose-1-phosphate uridylyltransferase, EC 2.7.7.12
   UDP-glucose + D-Galactose 1-phosphate <=> UDP-galactose + Glucose-1-phosphate  (cytosol_0)
   Genes: Cetobacterium_A_sp._NWS_MAG_00009__testmultiplegenomes.RAST.CDS.301

3. D tagatose 1 6 bisphosphate D glyceraldehyde 3 phosphate lyase glycerone phosphate forming, EC 4.1.2.40
   D-Tagatose 1,6-biphosphate <=> Glycerone-phosphate + Glyceraldehyde3-phosphate  (cytosol_0)
   Genes: Cetobacterium_A_sp._NWS_MAG_00009__testmultiplegenomes.RAST.CDS.787

4. UTP alpha D galactose 1 phosphate uridylyltransferase, EC 2.7.7.10
   UTP + D-Galactose 1-phosphate => PPi + UDP-galactose  (cytosol_0)
   Genes: Cetobacterium_A_sp._NWS_MAG_00009__testmultiplegenomes.RAST.CDS.301